Organism: Homo sapiens
Category: Metabolite Pathway / Metabolic

Steps
1. NADH + Dihydroxyacetone phosphate + Hydrogen Ion => NAD + Glycerol 3-phosphate; enzyme: Glycerol-3-phosphate dehydrogenase [NAD(+)], cytoplasmic (GPD1)
2. Eicosanoyl-CoA + Glycerol 3-phosphate => Coenzyme A + LPA(20:0/0:0); enzyme: Glycerol-3-phosphate acyltransferase 1, mitochondrial (GPAM)
3. Eicosanoyl-CoA + LPA(20:0/0:0) => Coenzyme A + PA(20:0/20:0); enzyme: 1-acyl-sn-glycerol-3-phosphate acyltransferase alpha (AGPAT1)
4. Water + PA(20:0/20:0) => DG(20:0/20:0/0:0) + Phosphate; enzyme: Phosphatidate phosphatase LPIN1 (LPIN1)
5. Stearoyl-CoA + DG(20:0/20:0/0:0) => Coenzyme A + TG(20:0/20:0/18:0); enzyme: Diacylglycerol O-acyltransferase 1 (DGAT1)

Linked pathways
Glycolysis via Dihydroxyacetone phosphate

Proteins
Glycerol-3-phosphate acyltransferase 1, mitochondrial (GPAM, Q9HCL2); Glycerol-3-phosphate dehydrogenase [NAD(+)], cytoplasmic (GPD1, P21695); 1-acyl-sn-glycerol-3-phosphate acyltransferase alpha (AGPAT1, Q99943); Diacylglycerol O-acyltransferase 1 (DGAT1, O75907); Phosphatidate phosphatase LPIN1 (LPIN1, Q14693)

Metabolites
Coenzyme A; DG(20:0/20:0/0:0); Dihydroxyacetone phosphate; Eicosanoyl-CoA; Glycerol 3-phosphate; Hydrogen Ion; LPA(20:0/0:0); NAD; NADH; PA(20:0/20:0); Phosphate; Stearoyl-CoA; TG(20:0/20:0/18:0); Water

Summary
A triglyceride (TG, triacylglycerol, TAG, or triacylglyceride) is an ester derived from glycerol and three fatty acids. Triglycerides are the main constituents of body fat in humans and other animals, as well as vegetable fat. They are also present in the blood to enable the bidirectional transference of adipose fat and blood glucose from the liver, and are a major component of human skin oils. (Wikipedia) De novo biosynthesis of triglycerides is also known as the phosphatidic acid pathway, and it is mainly associated with the liver and adipose tissue. All membrane-localized enzymes are coloured dark green in the image. First, dihydroxyacetone phosphate (or glycerone phosphate) from glycolysis is used by the cytosolic enzyme glycerol-3-phosphate dehydrogenase [NAD(+)] to synthesize sn-glycerol 3-phosphate. Second, the mitochondrial outer membrane enzyme glycerol-3-phosphate acyltransferase esterifies an acyl-group to the sn-1 position of sn-glycerol 3-phosphate to form 1-acyl-sn-glycerol 3-phosphate (lysophosphatidic acid or LPA). The next three steps are localized to the endoplasmic reticulum membrane. The enzyme 1-acyl-sn-glycerol-3-phosphate acyltransferase converts LPA into phosphatidic acid (1,2-diacyl-sn-glycerol 3-phosphate) by esterifying an acyl-group to the sn-2 position of the glycerol backbone. Next, magnesium-dependent phosphatidate phosphatase catalyzes the conversion of phosphatidic acid into diacylglycerol. Last, the enzyme diacylglycerol O-acyltransferase synthesizes triacylglycerol from diacylglycerol and a fatty acyl-CoA.

References
PMID 18238778, PMID 21873652, PMID 16214399, PMID 8944226, PMID 24549054, PMID 7772607, PMID 14702039, PMID 17974005

Pathway: De Novo Triacylglycerol Biosynthesis TG(20:0/20:0/18:0) (SMP0026187, PW027062)